One subsystem of Lactobacillus rhamnosus PEL6 (Tjmoutinho/Lactobacillus), a genome-scale metabolic model of Lacticaseibacillus rhamnosus: 8 reactions and 6 genes.
The model file names no subsystems; reactions are grouped by the subsystem or pathway that their identifiers have in BiGG, VMH, KEGG or MetaCyc, so a group may be only a fragment of its pathway.

1. Acetyl-L,L-diaminopimelate aminotransferase, EC 2.6.1.-
   2-Oxoglutarate + N-acetyl-LL-2,6-diaminopimelate <=> L-Glutamate + L-2-Acetamido-6-oxopimelate  (cytosol)
   Genes: 1457396_._3_._peg_._2721 or 1457396_._3_._peg_._2855

2. Acetyl-CoA:L-2,3,4,5-tetrahydrodipicolinate N2-acetyltransferase, EC 2.3.1.89
   H2O + Acetyl-CoA + tetrahydrodipicolinate <=> CoA + L-2-Acetamido-6-oxopimelate  (cytosol)
   Genes: 1457396_._3_._peg_._938

3. N6-Acetyl-LL-2,6-diaminoheptanedioate amidohydrolase, EC 3.5.1.47
   H2O + N-acetyl-LL-2,6-diaminopimelate <=> Acetate + LL-2,6-Diaminopimelate  (cytosol)
   Genes: 1457396_._3_._peg_._939

4. LL-2,6-Diaminoheptanedioate 2-epimerase, EC 5.1.1.7
   LL-2,6-Diaminopimelate <=> meso-2,6-Diaminopimelate  (cytosol)
   Genes: 1457396_._3_._peg_._935

5. meso-2,6-diaminoheptanedioate carboxy-lyase (L-lysine-forming), EC 4.1.1.20
   H+ + meso-2,6-Diaminopimelate <=> CO2 + L-Lysine  (cytosol)
   Genes: 1457396_._3_._peg_._937

6. UDP-N-acetylmuramoyl-L-alanyl-D-glutamate:(L)-meso-2,6-diaminoheptanedioate gamma-ligase (ADP-forming), EC 6.3.2.13
   ATP + meso-2,6-Diaminopimelate + UDP-N-acetylmuramoyl-L-alanyl-D-glutamate => ADP + Phosphate + H+ + UDP-N-acetylmuramoyl-L-alanyl-D-gamma-glutamyl-meso-2-6-diaminopimelate  (cytosol)

7. UDP-N-acetylmuramoyl-L-alanyl-D-glutamyl-meso-2,6-diaminoheptanedioate:D-alanyl-D-alanine ligase(ADP-forming), EC 6.3.2.10, 6.3.2.15
   ATP + Ala-Ala + UDP-N-acetylmuramoyl-L-alanyl-D-gamma-glutamyl-meso-2-6-diaminopimelate => ADP + Phosphate + H+ + UDP-N-acetylmuramoyl-L-alanyl-D-glutamyl-6-carboxy-L-lysyl-D-alanyl- D-alanine  (cytosol)

8. rxn03012, EC 3.5.99.-
   L-2-Amino-6-oxopimelate => H2O + H+ + tetrahydrodipicolinate  (cytosol)

Genes: 1457396_._3_._peg_._2721, 1457396_._3_._peg_._2855, 1457396_._3_._peg_._938, 1457396_._3_._peg_._935, 1457396_._3_._peg_._939, 1457396_._3_._peg_._937

Subsystem: Lysine biosynthesis